HealthyGEM (ssbio/Alveolar-Macrophage): Beta oxidation of even-chain fatty acids (mitochondrial)
Organism: Homo sapiens
59 reactions and 14 genes.

1. MAR03107, EC 1.3.8.7, 1.3.8.8, 1.3.8.9, 1.3.99.-
   docosanoyl-CoA + FAD → (2E)-docosenoyl-CoA + FADH2  (mitochondria)
   Genes: ACADVL or ACADL or ACADM

2. MAR03108, EC 4.2.1.17
   (2E)-docosenoyl-CoA + H2O → 3-hydroxydocosanoyl-CoA  (mitochondria)
   Genes: HADHA and EHHADH and ECHS1

3. MAR03109, EC 1.1.1.35, 1.1.1.211
   3-hydroxydocosanoyl-CoA + NAD+ → 3-oxodocosanoyl-CoA + H+ + NADH  (mitochondria)
   Genes: HSD17B10 and HADHA and HADH

4. MAR03110, EC 2.3.1.16, 1.1.1.211
   3-oxodocosanoyl-CoA + CoA → acetyl-CoA + eicosanoyl-CoA  (mitochondria)
   Genes: HADHA and HADHB and ACAA2

5. MAR03111, EC 1.3.8.7, 1.3.8.8, 1.3.8.9, 1.3.99.-
   eicosanoyl-CoA + FAD → (2E)-eicosenoyl-CoA + FADH2  (mitochondria)
   Genes: ACADVL or ACADL or ACADM

6. MAR03112, EC 4.2.1.17
   (2E)-eicosenoyl-CoA + H2O → 3-hydroxyeicosanoyl-CoA  (mitochondria)
   Genes: HADHA and EHHADH and ECHS1

7. MAR03113, EC 1.1.1.35, 1.1.1.211
   3-hydroxyeicosanoyl-CoA + NAD+ → 3-oxoeicosanoyl-CoA + H+ + NADH  (mitochondria)
   Genes: HSD17B10 and HADHA and HADH

8. MAR03114, EC 2.3.1.16, 1.1.1.211
   3-oxoeicosanoyl-CoA + CoA → acetyl-CoA + stearoyl-CoA  (mitochondria)
   Genes: HADHA and HADHB and ACAA2

9. MAR03115, EC 1.3.8.7, 1.3.8.8, 1.3.8.9, 1.3.99.-
   FAD + stearoyl-CoA → (2E)-octadecenoyl-CoA + FADH2  (mitochondria)
   Genes: ACADVL or ACADL or ACADM

10. MAR03116, EC 4.2.1.17
   (2E)-octadecenoyl-CoA + H2O → 3-hydroxyoctadecanoyl-CoA  (mitochondria)
   Genes: HADHA and EHHADH and ECHS1

11. MAR03117, EC 1.1.1.35, 1.1.1.211
   3-hydroxyoctadecanoyl-CoA + NAD+ → 3-oxooctadecanoyl-CoA + H+ + NADH  (mitochondria)
   Genes: HSD17B10 and HADHA and HADH

12. MAR03118, EC 2.3.1.16, 1.1.1.211
   3-oxooctadecanoyl-CoA + CoA → acetyl-CoA + palmitoyl-CoA  (mitochondria)
   Genes: HADHA and HADHB and ACAA2

13. palmitoyl-CoA:electron-transfer flavoprotein 2,3-oxidoreductase (MAR03121), EC 1.3.8.7, 1.3.8.8, 1.3.8.9, 1.3.99.-, 1.3.99.3
   FAD + palmitoyl-CoA → (2E)-hexadecenoyl-CoA + FADH2  (mitochondria)
   Genes: ACADVL or ACADL or ACADM
   Evidence: PMID 13295225, 1540149, 17603022, 1774065, 3597357, 6240978, 7876265

14. (S)-3-Hydroxyhexadecanoyl-CoA hydro-lyase (MAR03122), EC 4.2.1.17
   (2E)-hexadecenoyl-CoA + H2O → (S)-3-hydroxyhexadecanoyl-CoA  (mitochondria)
   Genes: HADHA and EHHADH and ECHS1
   Evidence: PMID 8012501, 8188243, 1550553

15. (S)-3-Hydroxyhexadecanoyl-CoA:NAD+ oxidoreductase (MAR03123), EC 1.1.1.35, 1.1.1.211
   (S)-3-hydroxyhexadecanoyl-CoA + NAD+ → 3-oxopalmitoyl-CoA + H+ + NADH  (mitochondria)
   Genes: HSD17B10 and HADHA and HADH
   Evidence: PMID 10231530, 10329704, 1550553, 1651711, 7150615, 8188243, 8687463, 9553139

16. myristoyl-CoA:acetylCoA C-myristoyltransferase (MAR03125), EC 2.3.1.16, 1.1.1.211
   3-oxopalmitoyl-CoA + CoA → acetyl-CoA + myristoyl-CoA  (mitochondria)
   Genes: HADHA and HADHB and ACAA2
   Evidence: PMID 10706581, 1121274, 1679347, 3194209, 6378901, 8241273

17. tetradecanoyl-CoA:electron-transfer flavoprotein 2,3-oxidoreductase (MAR03128), EC 1.3.8.7, 1.3.8.8, 1.3.8.9, 1.3.99.-, 1.3.3.6
   FAD + myristoyl-CoA → (2E)-tetradecenoyl-CoA + FADH2  (mitochondria)
   Genes: ACADVL or ACOX3 or ACADL or ACADM or ACOX1
   Evidence: PMID 13295225, 1540149, 17603022, 1774065, 3597357, 6240978, 7876265

18. (S)-3-Hydroxytetradecanoyl-CoA hydro-lyase (MAR03129), EC 4.2.1.17
   (2E)-tetradecenoyl-CoA + H2O → (S)-3-hydroxytetradecanoyl-CoA  (mitochondria)
   Genes: HADHA and EHHADH and ECHS1
   Evidence: PMID 8012501, 8188243, 1550553

19. (S)-3-Hydroxytetradecanoyl-CoA:NAD+ oxidoreductase (MAR03130), EC 1.1.1.35, 1.1.1.211
   (S)-3-hydroxytetradecanoyl-CoA + NAD+ → 3-oxotetradecanoyl-CoA + H+ + NADH  (mitochondria)
   Genes: HSD17B10 and HADHA and HADH
   Evidence: PMID 10231530, 10329704, 1550553, 1651711, 7150615, 8188243, 8687463, 9553139

20. Lauroyl-CoA:acetyl-CoA C-acyltransferase (MAR03132), EC 2.3.1.16, 1.1.1.211
   3-oxotetradecanoyl-CoA + CoA → acetyl-CoA + lauroyl-CoA  (mitochondria)
   Genes: HADHA and HADHB and ACAA2
   Evidence: PMID 1121274, 1679347, 3194209, 6378901, 8241273, 1550553

21. lauroyl-CoA:electron-transfer flavoprotein 2,3-oxidoreductase (MAR03135), EC 1.3.8.7, 1.3.8.8, 1.3.8.9, 1.3.99.-, 1.3.3.6
   FAD + lauroyl-CoA → (2E)-dodecenoyl-CoA + FADH2  (mitochondria)
   Genes: ACADVL or ACADL or ACADM
   Evidence: PMID 13295225, 1540149, 17603022, 1774065, 3597357, 6240978, 7876265

22. (S)-3-Hydroxydodecanoyl-CoA hydro-lyase (MAR03136), EC 1.3.3.6, 4.2.1.17
   (2E)-dodecenoyl-CoA + H2O → (S)-3-hydroxydodecanoyl-CoA  (mitochondria)
   Genes: HADHA and EHHADH and ECHS1
   Evidence: PMID 17603022, 1774065, 3597357, 6240978, 7876265, 8012501, 8188243, 13295248

23. (S)-3-hydroxydodecanoyl-CoA:NAD+ oxidoreductase (MAR03137), EC 1.1.1.35, 1.1.1.211
   (S)-3-hydroxydodecanoyl-CoA + NAD+ → 3-oxododecanoyl-CoA + H+ + NADH  (mitochondria)
   Genes: HSD17B10 and HADHA and HADH
   Evidence: PMID 10231530, 10329704, 1550553, 1651711, 7150615, 8188243, 8687463, 9553139

24. Decanoyl-CoA:acetyl-CoA C-acyltransferase (MAR03139), EC 2.3.1.16, 1.1.1.211
   3-oxododecanoyl-CoA + CoA → acetyl-CoA + decanoyl-CoA  (mitochondria)
   Genes: HADHA and HADHB and ACAA2
   Evidence: PMID 1121274, 1679347, 3194209, 6378901, 8241273, 1550553

25. decanoyl-CoA:electron-transfer flavoprotein 2,3-oxidoreductase (MAR03142), EC 1.3.8.7, 1.3.99.-, 1.3.3.6
   decanoyl-CoA + FAD → (2E)-decenoyl-CoA + FADH2  (mitochondria)
   Genes: ACOX3 or ACADM or ACOX1
   Evidence: PMID 13295225, 3597357, 17603022, 1774065, 6240978, 7876265

26. (S)-Hydroxydecanoyl-CoA hydro-lyase (MAR03143), EC 4.2.1.17
   (2E)-decenoyl-CoA + H2O → (S)-hydroxydecanoyl-CoA  (mitochondria)
   Genes: HADHA and EHHADH and ECHS1
   Evidence: PMID 8012501, 8188243, 13295248

27. (S)-hydroxydecanoyl-CoA:NAD+ oxidoreductase (MAR03144), EC 1.1.1.35, 1.1.1.211
   (S)-hydroxydecanoyl-CoA + NAD+ → 3-oxodecanoyl-CoA + H+ + NADH  (mitochondria)
   Genes: HSD17B10 and HADHA and HADH
   Evidence: PMID 10231530, 10329704, 1550553, 1651711, 7150615, 8188243, 8687463, 9553139

28. Octanoyl-CoA:acetyl-CoA C-acyltransferase (MAR03146), EC 2.3.1.16, 1.1.1.211
   3-oxodecanoyl-CoA + CoA → acetyl-CoA + octanoyl-CoA  (mitochondria)
   Genes: HADHA and HADHB and ACAA2
   Evidence: PMID 1121274, 1679347, 3194209, 6378901, 8241273, 1550553

29. octanoyl-CoA:electron-transfer flavoprotein 2-oxidoreductase (MAR03149), EC 1.3.8.7, 1.3.99.-, 1.3.3.6
   FAD + octanoyl-CoA → (2E)-octenoyl-CoA + FADH2  (mitochondria)
   Genes: ACOX3 or ACADM or ACOX1
   Evidence: PMID 17603022, 1774065, 13295225, 3597357, 6240978, 7876265

30. (S)-Hydroxyoctanoyl-CoA hydro-lyase (MAR03150), EC 4.2.1.17
   (2E)-octenoyl-CoA + H2O → (S)-hydroxyoctanoyl-CoA  (mitochondria)
   Genes: HADHA and EHHADH and ECHS1
   Evidence: PMID 8012501, 8188243, 13295248

31. (S)-hydroxyoctanoyl-CoA:NAD+ oxidoreductase (MAR03151), EC 1.1.1.35, 1.1.1.211
   (S)-hydroxyoctanoyl-CoA + NAD+ → 3-oxooctanoyl-CoA + H+ + NADH  (mitochondria)
   Genes: HSD17B10 and HADHA and HADH
   Evidence: PMID 10231530, 10329704, 1550553, 1651711, 7150615, 8188243, 8687463, 9553139

32. Hexanoyl-CoA:acetyl-CoA C-acyltransferase (MAR03153), EC 2.3.1.16, 1.1.1.211
   3-oxooctanoyl-CoA + CoA → acetyl-CoA + hexanoyl-CoA  (mitochondria)
   Genes: HADHA and HADHB and ACAA2
   Evidence: PMID 1121274, 1679347, 3194209, 6378901, 8241273, 1550553

33. hexanoyl-CoA:electron-transfer flavoprotein 2,3-oxidoreductase (MAR03156), EC 1.3.8.5, 1.3.3.6
   FAD + hexanoyl-CoA → (2E)-hexenoyl-CoA + FADH2  (mitochondria)
   Genes: ACOX3 or ACOX1 or ACADSB
   Evidence: PMID 13295225, 3597357, 17603022, 1774065, 6240978, 7876265

34. (S)-Hydroxyhexanoyl-CoA hydro-lyase (MAR03157), EC 4.2.1.17
   (2E)-hexenoyl-CoA + H2O → (S)-hydroxyhexanoyl-CoA  (mitochondria)
   Genes: HADHA and EHHADH and ECHS1
   Evidence: PMID 8012501, 8188243, 13295248

35. (S)-hydroxyhexanoyl-CoA:NAD+ oxidoreductase (MAR03158), EC 1.1.1.35, 1.1.1.211
   (S)-hydroxyhexanoyl-CoA + NAD+ → 3-oxohexanoyl-CoA + H+ + NADH  (mitochondria)
   Genes: HSD17B10 and HADHA and HADH
   Evidence: PMID 10231530, 10329704, 1550553, 1651711, 7150615, 8188243, 8687463, 9553139

36. butanoyl-CoA:acetyl-CoA C-butanoyltransferase (MAR03160), EC 2.3.1.16, 1.1.1.211
   3-oxohexanoyl-CoA + CoA → acetyl-CoA + butyryl-CoA  (mitochondria)
   Genes: HADHA and HADHB and ACAA2
   Evidence: PMID 10806397, 1121274, 1679347, 1735445, 1979337, 2048733, 3194209, 6378901, 8241273, 1550553

37. MAR03398, EC 4.2.1.17, 1.1.1.35, 1.1.1.211, 1.3.8.7, 1.3.8.8, 1.3.8.9, 2.3.1.16
   (9E)-tetradecenoyl-CoA + 6 CoA + 5 FAD + 6 H2O + 6 NAD+ → 7 acetyl-CoA + 5 FADH2 + 6 H+ + 6 NADH  (mitochondria)
   Genes: ACAA1 or HSD17B10 or ACADVL or HADHA or ACADL or ACADM or ECHS1 or HADHB or HADH or ACAA2

38. MAR03406, EC 4.2.1.17, 1.1.1.35, 1.1.1.211, 1.3.8.7, 1.3.8.8, 1.3.8.9, 2.3.1.16
   (13Z)-octadecenoyl-CoA + 8 CoA + 7 FAD + 8 H2O + 8 NAD+ → 9 acetyl-CoA + 7 FADH2 + 8 H+ + 8 NADH  (mitochondria)
   Genes: ACAA1 or HSD17B10 or ACADVL or HADHA or ACADL or ACADM or ECHS1 or HADHB or HADH or ACAA2

39. MAR03407, EC 4.2.1.17, 1.1.1.35, 1.1.1.211, 1.3.8.7, 1.3.8.8, 1.3.8.9, 2.3.1.16
   (9E)-octadecenoyl-CoA + 8 CoA + 7 FAD + 8 H2O + 8 NAD+ → 9 acetyl-CoA + 7 FADH2 + 8 H+ + 8 NADH  (mitochondria)
   Genes: ACAA1 or HSD17B10 or ACADVL or HADHA or ACADL or ACADM or ECHS1 or HADHB or HADH or ACAA2

40. MAR03408, EC 4.2.1.17, 1.1.1.35, 1.1.1.211, 1.3.8.7, 1.3.8.8, 1.3.8.9, 2.3.1.16
   (7Z)-octadecenoyl-CoA + 8 CoA + 7 FAD + 8 H2O + 8 NAD+ → 9 acetyl-CoA + 7 FADH2 + 8 H+ + 8 NADH  (mitochondria)
   Genes: ACAA1 or HSD17B10 or ACADVL or HADHA or ACADL or ACADM or ECHS1 or HADHB or HADH or ACAA2

41. MAR03409, EC 4.2.1.17, 1.1.1.35, 1.1.1.211, 1.3.8.7, 1.3.8.8, 1.3.8.9, 2.3.1.16
   (6Z,9Z)-octadecadienoyl-CoA + 8 CoA + 6 FAD + 8 H2O + 8 NAD+ → 9 acetyl-CoA + 6 FADH2 + 8 H+ + 8 NADH  (mitochondria)
   Genes: ACAA1 or HSD17B10 or ACADVL or HADHA or ACADL or ACADM or ECHS1 or HADHB or HADH or ACAA2

42. MAR03411, EC 4.2.1.17, 1.1.1.35, 1.1.1.211, 1.3.8.7, 1.3.8.8, 1.3.8.9, 2.3.1.16
   9-eicosenoyl-CoA + 9 CoA + 8 FAD + 9 H2O + 9 NAD+ → 10 acetyl-CoA + 8 FADH2 + 9 H+ + 9 NADH  (mitochondria)
   Genes: ACAA1 or HSD17B10 or ACADVL or HADHA or ACADL or ACADM or ECHS1 or HADHB or HADH or ACAA2

43. MAR03413, EC 4.2.1.17, 1.1.1.35, 1.1.1.211, 1.3.8.7, 1.3.8.8, 1.3.8.9, 2.3.1.16
   (8Z,11Z)-eicosadienoyl-CoA + 9 CoA + 7 FAD + 9 H2O + 9 NAD+ → 10 acetyl-CoA + 7 FADH2 + 9 H+ + 9 NADH  (mitochondria)
   Genes: ACAA1 or HSD17B10 or ACADVL or HADHA or ACADL or ACADM or ECHS1 or HADHB or HADH or ACAA2

44. MAR03414, EC 4.2.1.17, 1.1.1.35, 1.1.1.211, 1.3.8.7, 1.3.8.8, 1.3.8.9, 2.3.1.16
   (5Z,8Z,11Z)-eicosatrienoyl-CoA + 9 CoA + 6 FAD + 9 H2O + 9 NAD+ → 10 acetyl-CoA + 6 FADH2 + 9 H+ + 9 NADH  (mitochondria)
   Genes: ACAA1 or HSD17B10 or ACADVL or HADHA or ACADL or ACADM or ECHS1 or HADHB or HADH or ACAA2

45. MAR03416, EC 4.2.1.17, 1.1.1.35, 1.1.1.211, 1.3.8.7, 1.3.8.8, 1.3.8.9, 2.3.1.16
   (11Z)-docosenoyl-CoA + 10 CoA + 9 FAD + 10 H2O + 10 NAD+ → 11 acetyl-CoA + 9 FADH2 + 10 H+ + 10 NADH  (mitochondria)
   Genes: ACAA1 or HSD17B10 or ACADVL or HADHA or ACADL or ACADM or ECHS1 or HADHB or HADH or ACAA2

46. MAR03421, EC 4.2.1.17, 1.1.1.35, 1.1.1.211, 1.3.8.7, 1.3.8.8, 1.3.8.9, 2.3.1.16
   (7Z,10Z,13Z,16Z)-docosatetraenoyl-CoA + 10 CoA + 6 FAD + 10 H2O + 10 NAD+ → 11 acetyl-CoA + 6 FADH2 + 10 H+ + 10 NADH  (mitochondria)
   Genes: ACAA1 or HSD17B10 or ACADVL or HADHA or ACADL or ACADM or ECHS1 or HADHB or HADH or ACAA2

47. MAR03422, EC 4.2.1.17, 1.1.1.35, 1.1.1.211, 1.3.8.7, 1.3.8.8, 1.3.8.9, 2.3.1.16
   (4Z,7Z,10Z,13Z,16Z)-docosapentaenoyl-CoA + 10 CoA + 5 FAD + 10 H2O + 10 NAD+ → 11 acetyl-CoA + 5 FADH2 + 10 H+ + 10 NADH  (mitochondria)
   Genes: ACAA1 or HSD17B10 or ACADVL or HADHA or ACADL or ACADM or ECHS1 or HADHB or HADH or ACAA2

48. MAR03423, EC 4.2.1.17, 1.1.1.35, 1.1.1.211, 1.3.8.7, 1.3.8.8, 1.3.8.9, 2.3.1.16
   (11Z,14Z)-eicosadienoyl-CoA + 9 CoA + 7 FAD + 9 H2O + 9 NAD+ → 10 acetyl-CoA + 7 FADH2 + 9 H+ + 9 NADH  (mitochondria)
   Genes: ACAA1 or HSD17B10 or ACADVL or HADHA or ACADL or ACADM or ECHS1 or HADHB or HADH or ACAA2

49. MAR03424, EC 4.2.1.17, 1.1.1.35, 1.1.1.211, 1.3.8.7, 1.3.8.8, 1.3.8.9, 2.3.1.16
   (13Z,16Z)-docosadienoyl-CoA + 10 CoA + 8 FAD + 10 H2O + 10 NAD+ → 11 acetyl-CoA + 8 FADH2 + 10 H+ + 10 NADH  (mitochondria)
   Genes: ACAA1 or HSD17B10 or ACADVL or HADHA or ACADL or ACADM or ECHS1 or HADHB or HADH or ACAA2

50. MAR03425, EC 4.2.1.17, 1.1.1.35, 1.1.1.211, 1.3.8.7, 1.3.8.8, 1.3.8.9, 2.3.1.16
   10,13,16-docosatrienoyl-CoA + 10 CoA + 7 FAD + 10 H2O + 10 NAD+ → 11 acetyl-CoA + 7 FADH2 + 10 H+ + 10 NADH  (mitochondria)
   Genes: ACAA1 or HSD17B10 or ACADVL or HADHA or ACADL or ACADM or ECHS1 or HADHB or HADH or ACAA2

51. MAR03426, EC 4.2.1.17, 1.1.1.35, 1.1.1.211, 1.3.8.7, 1.3.8.8, 1.3.8.9, 2.3.1.16
   8 CoA + 5 FAD + 8 H2O + linolenoyl-CoA + 8 NAD+ → 9 acetyl-CoA + 5 FADH2 + 8 H+ + 8 NADH  (mitochondria)
   Genes: ACAA1 or HSD17B10 or ACADVL or HADHA or ACADL or ACADM or ECHS1 or HADHB or HADH or ACAA2

52. MAR09719, EC 4.2.1.17, 1.1.1.35, 1.1.1.211, 1.3.8.7, 1.3.8.8, 1.3.8.9, 2.3.1.16
   (6Z,9Z,12Z,15Z)-octadecatetraenoyl-CoA + 8 CoA + 4 FAD + 8 H2O + 8 NAD+ → 9 acetyl-CoA + 4 FADH2 + 8 H+ + 8 NADH  (mitochondria)
   Genes: ACAA1 or HSD17B10 or ACADVL or HADHA or ACADL or ACADM or ECHS1 or HADHB or HADH or ACAA2

53. MAR03427, EC 4.2.1.17, 1.1.1.35, 1.1.1.211, 1.3.8.7, 1.3.8.8, 1.3.8.9, 2.3.1.16
   (8Z,11Z,14Z,17Z)-eicosatetraenoyl-CoA + 9 CoA + 5 FAD + 9 H2O + 9 NAD+ → 10 acetyl-CoA + 5 FADH2 + 9 H+ + 9 NADH  (mitochondria)
   Genes: ACAA1 or HSD17B10 or ACADVL or HADHA or ACADL or ACADM or ECHS1 or HADHB or HADH or ACAA2

54. MAR03428, EC 4.2.1.17, 1.1.1.35, 1.1.1.211, 1.3.8.7, 1.3.8.8, 1.3.8.9, 2.3.1.16
   (5Z,8Z,11Z,14Z,17Z)-eicosapentaenoyl-CoA + 9 CoA + 4 FAD + 9 H2O + 9 NAD+ → 10 acetyl-CoA + 4 FADH2 + 9 H+ + 9 NADH  (mitochondria)
   Genes: ACAA1 or HSD17B10 or ACADVL or HADHA or ACADL or ACADM or ECHS1 or HADHB or HADH or ACAA2

55. MAR03429, EC 4.2.1.17, 1.1.1.35, 1.1.1.211, 1.3.8.7, 1.3.8.8, 1.3.8.9, 2.3.1.16
   (7Z,10Z,13Z,16Z,19Z)-docosapentaenoyl-CoA + 10 CoA + 5 FAD + 10 H2O + 10 NAD+ → 11 acetyl-CoA + 5 FADH2 + 10 H+ + 10 NADH  (mitochondria)
   Genes: ACAA1 or HSD17B10 or ACADVL or HADHA or ACADL or ACADM or ECHS1 or HADHB or HADH or ACAA2

56. MAR03430, EC 4.2.1.17, 1.1.1.35, 1.1.1.211, 1.3.8.7, 1.3.8.8, 1.3.8.9, 2.3.1.16
   (4Z,7Z,10Z,13Z,16Z,19Z)-docosahexaenoyl-CoA + 10 CoA + 4 FAD + 10 H2O + 10 NAD+ → 11 acetyl-CoA + 4 FADH2 + 10 H+ + 10 NADH  (mitochondria)
   Genes: ACAA1 or HSD17B10 or ACADVL or HADHA or ACADL or ACADM or ECHS1 or HADHB or HADH or ACAA2

57. MAR03431, EC 4.2.1.17, 1.1.1.35, 1.1.1.211, 1.3.8.7, 1.3.8.8, 1.3.8.9, 2.3.1.16
   (11Z,14Z,17Z)-eicosatrienoyl-CoA + 9 CoA + 6 FAD + 9 H2O + 9 NAD+ → 10 acetyl-CoA + 6 FADH2 + 9 H+ + 9 NADH  (mitochondria)
   Genes: ACAA1 or HSD17B10 or ACADVL or HADHA or ACADL or ACADM or ECHS1 or HADHB or HADH or ACAA2

58. MAR03432, EC 4.2.1.17, 1.1.1.35, 1.1.1.211, 1.3.8.7, 1.3.8.8, 1.3.8.9, 2.3.1.16
   13,16,19-docosatrienoyl-CoA + 10 CoA + 7 FAD + 10 H2O + 10 NAD+ → 11 acetyl-CoA + 7 FADH2 + 10 H+ + 10 NADH  (mitochondria)
   Genes: ACAA1 or HSD17B10 or ACADVL or HADHA or ACADL or ACADM or ECHS1 or HADHB or HADH or ACAA2

59. MAR03433, EC 4.2.1.17, 1.1.1.35, 1.1.1.211, 1.3.8.7, 1.3.8.8, 1.3.8.9, 2.3.1.16
   10,13,16,19-docosatetraenoyl-CoA + 10 CoA + 6 FAD + 10 H2O + 10 NAD+ → 11 acetyl-CoA + 6 FADH2 + 10 H+ + 10 NADH  (mitochondria)
   Genes: ACAA1 or HSD17B10 or ACADVL or HADHA or ACADL or ACADM or ECHS1 or HADHB or HADH or ACAA2

Genes: ACADVL, ACADL, ACADM, HADHA, EHHADH, ECHS1, HSD17B10, HADH, HADHB, ACAA2, ACOX3, ACOX1, ACADSB, ACAA1